Amino sugar and nucleotide sugar metabolism in Homo sapiens
Subsystem of ecModel_batch (SysBioChalmers/EnzymeConstrained_humanModels), a genome-scale metabolic model of Homo sapiens. It holds 38 reactions and 24 genes.

- chitin-component + H2O → N-acetylglucosamine in the cytosol. HMR_8375 (EC 3.2.1.14), encoded by MANSC1.
- ATP [cytosol] + N-acetylglucosamine [cytosol] + 0.00017514 prot_Q9UJ70 [extracellular] → ADP [cytosol] + H+ [cytosol] + N-acetylglucosamine-6-phosphate [cytosol]. (No1), encoded by NAGK.
- H2O + N-acetylglucosamine-6-phosphate → pmet_HMR_4629 in the cytosol. (arm), encoded by AMDHD2 or CEMP1.
- pmet_HMR_4629 [cytosol] + 1.0643e-07 prot_Q9Y303 [extracellular] → acetate [cytosol] + glucosamine-6-phosphate [cytosol]. (No1), encoded by AMDHD2.
- glucosamine-6-phosphate + H2O → pmet_HMR_4299 in the cytosol. (arm), encoded by GNPDA1 or GNPDA2.
- pmet_HMR_4299 [cytosol] + 1.0684e-06 prot_P46926 [extracellular] → fructose-6-phosphate [cytosol] + H+ [cytosol] + NH3 [cytosol]. (No1), encoded by GNPDA1.
- fructose-6-phosphate + glutamine → pmet_HMR_4300 in the cytosol. (arm), encoded by GFPT2 or GFPT1.
- pmet_HMR_4300 [cytosol] + 7.8247e-06 prot_O94808 [extracellular] → glucosamine-6-phosphate [cytosol] + glutamate [cytosol]. (No1), encoded by GFPT2.
- acetyl-CoA [cytosol] + glucosamine-6-phosphate [cytosol] + 1.2569e-05 prot_Q96EK6 [extracellular] → CoA [cytosol] + H+ [cytosol] + N-acetylglucosamine-6-phosphate [cytosol]. (No1), encoded by GNPNAT1.
- N-acetylglucosamine-6-phosphate [cytosol] + 9.4482e-05 prot_O95394 [extracellular] → N-acetylglucosamine-1-phosphate [cytosol]. (No1), encoded by PGM3.
- H+ + N-acetylglucosamine-1-phosphate + UTP → pmet_HMR_4158 in the cytosol. (arm), encoded by UAP1 or UAP1L1.
- pmet_HMR_4158 [cytosol] + 7.8691e-05 prot_Q16222 [extracellular] → PPi [cytosol] + UDP-N-acetylglucosamine [cytosol]. (No1), encoded by UAP1.
- H2O [cytosol] + UDP-N-acetylglucosamine [cytosol] + 8.0128e-05 prot_Q9Y223 [extracellular] → H+ [cytosol] + N-acetyl-D-mannosamine [cytosol] + UDP [cytosol]. (No1), encoded by GNE.
- ATP [cytosol] + N-acetyl-D-mannosamine [cytosol] + 8.0128e-05 prot_Q9Y223 [extracellular] → ADP [cytosol] + H+ [cytosol] + N-acetylmannosamine-6-phosphate [cytosol]. (No1), encoded by GNE.
- H2O [cytosol] + N-acetylmannosamine-6-phosphate [cytosol] + PEP [cytosol] + 0.00021204 prot_Q9NR45 [extracellular] → N-acetylneuraminate-9-phosphate [cytosol] + Pi [cytosol]. (No1), encoded by NANS.
- H2O [cytosol] + N-acetylneuraminate-9-phosphate [cytosol] + 2.8607e-07 prot_Q8TBE9 [extracellular] → N-acetylneuraminate [cytosol] + Pi [cytosol]. (No1), encoded by NANP.
- CTP [cytosol] + N-acetylneuraminate [cytosol] + 7.1408e-05 prot_Q8NFW8 [extracellular] → CMP-N-acetylneuraminate [cytosol] + PPi [cytosol]. (No1), encoded by CMAS.
- UDP-N-acetylglucosamine [cytosol] + 4.4587e-09 prot_Q14376 [extracellular] → UDP-N-acetyl-D-galactosamine [cytosol]. (reversible) (No1), encoded by GALE.
- UDP-N-acetyl-D-galactosamine [cytosol] + 1.1205e-06 prot_Q14376 [extracellular] → UDP-N-acetylglucosamine [cytosol]. (No1), encoded by GALE.
- pmet_HMR_4158 [cytosol] + 1.1201 prot_Q3KQV9 [extracellular] → PPi [cytosol] + UDP-N-acetylglucosamine [cytosol]. (No2), encoded by UAP1L1.
- pmet_HMR_4300 [cytosol] + 7.8247e-06 prot_Q06210 [extracellular] → glucosamine-6-phosphate [cytosol] + glutamate [cytosol]. (No2), encoded by GFPT1.
- pmet_HMR_4299 [cytosol] + 1.0684e-06 prot_Q8TDQ7 [extracellular] → fructose-6-phosphate [cytosol] + H+ [cytosol] + NH3 [cytosol]. (No2), encoded by GNPDA2.
- pmet_HMR_4629 [cytosol] + 1.0643e-07 prot_Q6PRD7 [extracellular] → acetate [cytosol] + glucosamine-6-phosphate [cytosol]. (No2), encoded by CEMP1.
- chitobiose + H2O → pmet_HMR_3988 in the lysosome. (arm), encoded by HEXB or HEXD or HEXA.
- pmet_HMR_3988 [lysosome] + 2.0032e-07 prot_P07686 [extracellular] → 2 N-acetylglucosamine [lysosome]. (No1), encoded by HEXB.
- pmet_HMR_3988 [lysosome] + 2.0032e-07 prot_Q8WVB3 [extracellular] → 2 N-acetylglucosamine [lysosome]. (No2), encoded by HEXD.
- pmet_HMR_3988 [lysosome] + 2.0032e-07 prot_P06865 [extracellular] → 2 N-acetylglucosamine [lysosome]. (No3), encoded by HEXA.
- H+ [endoplasmic reticulum] + UDP-glucuronate [endoplasmic reticulum] + 0.00016437 prot_Q8NBZ7 [extracellular] → CO2 [endoplasmic reticulum] + UDP-xylose [endoplasmic reticulum]. (No1), encoded by UXS1.
- ATP + glucosamine → pmet_HMR_4494 in the cytosol. (arm), encoded by HKDC1 or HK1 or HK2.
- 4.4587e-06 prot_Q2TB90 [extracellular] + pmet_HMR_4494 [cytosol] → ADP [cytosol] + glucosamine-6-phosphate [cytosol] + H+ [cytosol]. (No1), encoded by HKDC1.
- 4.4587e-06 prot_P19367 [extracellular] + pmet_HMR_4494 [cytosol] → ADP [cytosol] + glucosamine-6-phosphate [cytosol] + H+ [cytosol]. (No2), encoded by HK1.
- 4.4587e-06 prot_P52789 [extracellular] + pmet_HMR_4494 [cytosol] → ADP [cytosol] + glucosamine-6-phosphate [cytosol] + H+ [cytosol]. (No3), encoded by HK2.
- H2O [endoplasmic reticulum] + UDP-N-acetylglucosamine [endoplasmic reticulum] + 8.0128e-05 prot_Q9Y223 [extracellular] → H+ [endoplasmic reticulum] + N-acetyl-D-mannosamine [endoplasmic reticulum] + UDP [endoplasmic reticulum]. (No1), encoded by GNE.
- H2O [cytosol] + mannose-6-phosphate [cytosol] + PEP [cytosol] + 0.00021204 prot_Q9NR45 [extracellular] → 3-deoxy-D-glycero-D-galacto-2-nonulosonic acid-9-phosphate [cytosol] + Pi [cytosol]. (No1), encoded by NANS.
- CMP-neuNGc [cytosol] + PPi [cytosol] + 7.1408e-05 prot_Q8NFW8 [extracellular] → CTP [cytosol] + neungc [cytosol]. (No1), encoded by CMAS.
- CTP [cytosol] + neungc [cytosol] + 7.1408e-05 prot_Q8NFW8 [extracellular] → CMP-neuNGc [cytosol] + PPi [cytosol]. (reversible) (No1), encoded by CMAS.
- CMP-N-acetylneuraminate [nucleus] + PPi [nucleus] + 7.1408e-05 prot_Q8NFW8 [extracellular] → CTP [nucleus] + N-acetylneuraminate [nucleus]. (No1), encoded by CMAS.
- CTP [nucleus] + N-acetylneuraminate [nucleus] + 7.1408e-05 prot_Q8NFW8 [extracellular] → CMP-N-acetylneuraminate [nucleus] + PPi [nucleus]. (reversible) (No1), encoded by CMAS.

Genes: MANSC1, HEXB, HEXD, HEXA, UXS1, UAP1, UAP1L1, GALE, GNPDA1, GNPDA2, GFPT2, GFPT1, HKDC1, HK1, HK2, NAGK, GNE, NANS, NANP, CMAS, GNPNAT1, AMDHD2, CEMP1, PGM3